# Cardiolipin Biosynthesis CL(i-15:0/18:2(9Z,11Z)/i-20:0/i-21:0) (SMP0242456)

Organism: Homo sapiens
Category: Metabolite Pathway / Metabolic

## Summary
Cardiolipin (CL) is an important component of the inner mitochondrial membrane where it constitutes about 20% of the total lipid composition. It is essential for the optimal function of numerous enzymes that are involved in mitochondrial energy metabolism (Wikipedia). Cardiolipin biosynthesis occurs mainly in the mitochondria, but there also exists an alternative synthesis route for CDP-diacylglycerol that takes place in the endoplasmic reticulum. This second route may supplement this pathway. All membrane-localized enzymes are coloured dark green in the image. First, dihydroxyacetone phosphate (or glycerone phosphate) from glycolysis is used by the cytosolic enzyme glycerol-3-phosphate dehydrogenase [NAD(+)] to synthesize sn-glycerol 3-phosphate. Second, the mitochondrial outer membrane enzyme glycerol-3-phosphate acyltransferase esterifies an acyl-group to the sn-1 position of sn-glycerol 3-phosphate to form 1-acyl-sn-glycerol 3-phosphate (lysophosphatidic acid or LPA). Third, the enzyme 1-acyl-sn-glycerol-3-phosphate acyltransferase converts LPA into phosphatidic acid (PA or 1,2-diacyl-sn-glycerol 3-phosphate) by esterifying an acyl-group to the sn-2 position of the glycerol backbone. PA is then transferred to the inner mitochondrial membrane to continue cardiolipin synthesis. Fourth, magnesium-dependent phosphatidate cytidylyltransferase catalyzes the conversion of PA into CDP-diacylglycerol. Fifth, CDP-diacylglycerol--glycerol-3-phosphate 3-phosphatidyltransferase synthesizes phosphatidylglycerophosphate (PGP). Sixth, phosphatidylglycerophosphatase and protein-tyrosine phosphatase dephosphorylates PGP to form phosphatidylglycerol (PG). Last, cardiolipin synthase catalyzes the synthesis of cardiolipin by transferring a phosphatidyl group from a second CDP-diacylglycerol to PG. It requires a divalent metal cation cofactor.

## Proteins
Glycerol-3-phosphate dehydrogenase [NAD(+)], cytoplasmic (GPD1, P21695); 1-Acyl-sn-glycerol-3-phosphate acyltransferase epsilon (AGPAT5, Q9NUQ2); Phosphatidate cytidylyltransferase 2 (CDS2, O95674); CDP-diacylglycerol--glycerol-3-phosphate 3-phosphatidyltransferase, mitochondrial (PGS1, Q32NB8); Phosphatidylglycerophosphatase and protein-tyrosine phosphatase 1 (PTPMT1, Q8WUK0); Cardiolipin synthase (CRLS1, Q9UJA2); Glycerol-3-phosphate acyltransferase

## Genes in the diagram
GPAM

## Metabolites
(9Z,11Z)-Octadecadienoyl-CoA; CDP-DG(i-15:0/18:2(9Z,11Z)); CDP-DG(i-20:0/i-21:0); Coenzyme A; Cytidine monophosphate; Cytidine triphosphate; Dihydroxyacetone phosphate; Glycerol 3-phosphate; Hydrogen Ion; Isopentadecanoyl-CoA; LysoPA(i-15:0/0:0); NAD; NADH; PG(16:0/16:0); Phosphate; Pyrophosphate; Water

## Reactions among these elements
1. Dihydroxyacetone phosphate + NADH => Glycerol 3-phosphate + NAD; enzyme: Glycerol-3-phosphate dehydrogenase [NAD(+)], cytoplasmic (GPD1)
2. Isopentadecanoyl-CoA + Glycerol 3-phosphate => Coenzyme A + LysoPA(i-15:0/0:0); enzyme: Glycerol-3-phosphate acyltransferase

## References
PMID 16678169, PMID 21173190, PMID 22409430, PMID 18238778, PMID 24549054, PMID 7772607, PMID 14702039, PMID 17974005